One subsystem of Path2Models BMID000000142547, a genome-scale metabolic model of Methanosarcina mazei Tuc01: 4 reactions and 2 genes.
The model assigns no subsystems; reactions are grouped by the KEGG pathway of their KEGG reaction, so a group may be only a fragment of its pathway. Arrows are two-way because the pipeline did not curate directions.

- H(+) + AMP + Holo-[carboxylase] <-> biotinyl-5'-AMP + Apo-[carboxylase] in the intracellular. Biotinyl-5'-AMP:apo-[carboxylase] ligase (AMP-forming) (EC 6.3.4.10, 6.3.4.11, 6.3.4.15, 6.3.4.9), encoded by MMTUC01_RS08830.
- H(+) + ATP + biotin <-> diphosphate(3-) + biotinyl-5'-AMP in the intracellular. biotin:CoA ligase (AMP-forming) (EC 6.2.1.11, 6.3.4.10, 6.3.4.11, 6.3.4.15, 6.3.4.9), encoded by MMTUC01_RS08830.
- H(+) + NADPH + 3-Ketoglutaryl-[acp] methyl ester <-> NADP(+) + 3-Hydroxyglutaryl-[acp] methyl ester in the intracellular. 3-hydroxyglutaryl-[acp]-methyl-ester:NADP+ oxidoreductase (EC 1.1.1.100), encoded by MMTUC01_RS15190.
- H(+) + NADPH + 3-Ketopimeloyl-[acp] methyl ester <-> NADP(+) + 3-Hydroxypimeloyl-[acp] methyl ester in the intracellular. 3-hydroxypimeloyl-[acp]-methyl-ester:NADP+ oxidoreductase (EC 1.1.1.100), encoded by MMTUC01_RS15190.

Genes: MMTUC01_RS08830, MMTUC01_RS15190

Subsystem: Biotin metabolism